Primary bile acid biosynthesis in Lacticaseibacillus casei
Subsystem of Lactobacillus casei A2-362 (Tjmoutinho/Lactobacillus), a genome-scale metabolic model of Lacticaseibacillus casei. It holds 6 reactions and 3 genes.
The model file names no subsystems; reactions are grouped by the subsystem or pathway that their identifiers have in BiGG, VMH, KEGG or MetaCyc, so a group may be only a fragment of its pathway.

1. chenodeoxycholoyltaurine amidohydrolase, EC 3.5.1.24, 3.5.1.74
   H2O + Taurochenodeoxycholate <=> Taurine + Chenodiol  (cytosol)
   Genes: 1051653_._4_._peg_._1164 or 1051653_._4_._peg_._2566

2. Taurocholate amidohydrolase, EC 3.5.1.24
   H2O + Taurocholate <=> Taurine + Cholate  (cytosol)
   Genes: 1051653_._4_._peg_._1164 or 1051653_._4_._peg_._2566

3. Glycocholate amidohydrolase, EC 3.5.1.24
   H2O + Glycocholate <=> Glycine + Cholate  (cytosol)
   Genes: 1051653_._4_._peg_._1164 or 1051653_._4_._peg_._2566

4. Glycochenodeoxycholate amidohydrolase, EC 3.5.1.24
   H2O + Glycochenodeoxycholate <=> Glycine + Chenodiol  (cytosol)
   Genes: 1051653_._4_._peg_._1164 or 1051653_._4_._peg_._2566

5. 3alpha,7alpha,12alpha-trihydroxy-5beta-cholanoyl-CoA:propanoyl-CoA C-acyltransferase, EC 2.3.1.176
   Propionyl-CoA + Choloyl-CoA <=> CoA + 3alpha,7alpha,12alpha-Trihydroxy-5beta-24-oxocholestanoyl-CoA  (cytosol)
   Genes: 1051653_._4_._peg_._1276

6. Propanoyl-CoA:acetyl-CoA C-acyltransferase, EC 2.3.1.176
   Propionyl-CoA + Chenodeoxycholoyl-CoA <=> CoA + 3alpha,7alpha-Dihydroxy-5beta-24-oxocholestanoyl-CoA  (cytosol)
   Genes: 1051653_._4_._peg_._1276